A KEGG organism pathway
Organism: Shewanella litorisediminis (Prokaryotes > Bacteria > other Gammaproteobacteria > Shewanella) (part 2 of 3)
Genes are placed on KEGG's reference pathway by orthology. The organism may not use every step.

Reaction sequence 15
(2) O-Acetyl-L-serine + Hydrogen sulfide <=> L-Cysteine. O-Acetyl-L-serine + Hydrogen sulfide <=> L-Cysteine + Acetate (R00897, EC 2.5.1.47). Catalysed by cysteine synthase: cysK (JQC75_07410), JQC75_09230.

Reaction sequence 16 (genes listed for only part of it)
(1) D-Glyceraldehyde 3-phosphate + Pyruvate <=> 1-Deoxy-D-xylulose 5-phosphate. Pyruvate + D-Glyceraldehyde 3-phosphate <=> 1-Deoxy-D-xylulose 5-phosphate + CO2 (R05636, EC 2.2.1.7). Catalysed by 1-deoxy-D-xylulose-5-phosphate synthase: dxs (JQC75_12640).
(2) 1-Deoxy-D-xylulose 5-phosphate <=> 2-C-Methyl-D-erythritol 4-phosphate. 2-C-Methyl-D-erythritol 4-phosphate + NADP+ <=> 1-Deoxy-D-xylulose 5-phosphate + NADPH + H+ (R05688, EC 1.1.1.267). Catalysed by 1-deoxy-D-xylulose-5-phosphate reductoisomerase: ispC (JQC75_05610).
(3) 2-C-Methyl-D-erythritol 4-phosphate <=> 4-(Cytidine 5'-diphospho)-2-C-methyl-D-erythritol. 2-C-Methyl-D-erythritol 4-phosphate + CTP <=> 4-(Cytidine 5'-diphospho)-2-C-methyl-D-erythritol + Diphosphate (R05633, EC 2.7.7.60). Catalysed by 2-C-methyl-D-erythritol 4-phosphate cytidylyltransferase: ispD (JQC75_05000).
(4) 4-(Cytidine 5'-diphospho)-2-C-methyl-D-erythritol <=> 2-Phospho-4-(cytidine 5'-diphospho)-2-C-methyl-D-erythritol. 4-(Cytidine 5'-diphospho)-2-C-methyl-D-erythritol + ATP <=> 2-Phospho-4-(cytidine 5'-diphospho)-2-C-methyl-D-erythritol + ADP (R05634, EC 2.7.1.148). Catalysed by 4-diphosphocytidyl-2-C-methyl-D-erythritol kinase: ispE (JQC75_13325).
(5) 2-Phospho-4-(cytidine 5'-diphospho)-2-C-methyl-D-erythritol <=> 2-C-Methyl-D-erythritol 2,4-cyclodiphosphate. 2-Phospho-4-(cytidine 5'-diphospho)-2-C-methyl-D-erythritol <=> 2-C-Methyl-D-erythritol 2,4-cyclodiphosphate + CMP (R05637, EC 4.6.1.12). Catalysed by 2-C-methyl-D-erythritol 2,4-cyclodiphosphate synthase: ispF (JQC75_05005).
(6) 2-C-Methyl-D-erythritol 2,4-cyclodiphosphate <=> 1-Hydroxy-2-methyl-2-butenyl 4-diphosphate. 2-C-Methyl-D-erythritol 2,4-cyclodiphosphate + 2 Reduced ferredoxin <=> 1-Hydroxy-2-methyl-2-butenyl 4-diphosphate + H2O + 2 Oxidized ferredoxin (R08689, EC 1.17.7.1). Catalysed by (E)-4-hydroxy-3-methylbut-2-enyl-diphosphate synthase: ispG (JQC75_12200). Alternatively: 1-Hydroxy-2-methyl-2-butenyl 4-diphosphate + H2O + Oxidized flavodoxin <=> 2-C-Methyl-D-erythritol 2,4-cyclodiphosphate + Reduced flavodoxin (R10859, EC 1.17.7.3). Catalysed by (E)-4-hydroxy-3-methylbut-2-enyl-diphosphate synthase: ispG.
(7) 1-Hydroxy-2-methyl-2-butenyl 4-diphosphate <=> Isopentenyl diphosphate. 1-Hydroxy-2-methyl-2-butenyl 4-diphosphate + 2 Reduced ferredoxin + 2 H+ <=> Isopentenyl diphosphate + 2 Oxidized ferredoxin + H2O (R05884, EC 1.17.7.4). Catalysed by 4-hydroxy-3-methylbut-2-en-1-yl diphosphate reductase: ispH (JQC75_04405).
(8) Isopentenyl diphosphate <=> Dimethylallyl diphosphate. Reaction R01123. No gene is listed for this step.

Reaction sequence 17 (genes listed for only part of it)
(1) L-Aspartate <=> 4-Phospho-L-aspartate. Reaction R00480 (lysC, JQC75_05055, thrA, JQC75_16240), as in step 1 of reaction sequence 11.
(2) 4-Phospho-L-aspartate <=> L-Aspartate 4-semialdehyde. Reaction R02291 (JQC75_11030), as in step 2 of reaction sequence 11.
(3) L-Aspartate 4-semialdehyde <=> (2S,4S)-4-Hydroxy-2,3,4,5-tetrahydrodipicolinate. L-Aspartate 4-semialdehyde + Pyruvate <=> (2S,4S)-4-Hydroxy-2,3,4,5-tetrahydrodipicolinate + H2O (R10147, EC 4.3.3.7). Catalysed by 4-hydroxy-tetrahydrodipicolinate synthase: JQC75_09760.
(4) (2S,4S)-4-Hydroxy-2,3,4,5-tetrahydrodipicolinate <=> 2,3,4,5-Tetrahydrodipicolinate. 2,3,4,5-Tetrahydrodipicolinate + NAD+ + H2O <=> (2S,4S)-4-Hydroxy-2,3,4,5-tetrahydrodipicolinate + NADH + H+ (R04198, EC 1.17.1.8). Catalysed by 4-hydroxy-tetrahydrodipicolinate reductase: dapB (JQC75_12995). Alternatively: 2,3,4,5-Tetrahydrodipicolinate + NADP+ + H2O <=> (2S,4S)-4-Hydroxy-2,3,4,5-tetrahydrodipicolinate + NADPH + H+ (R04199, EC 1.17.1.8). Catalysed by 4-hydroxy-tetrahydrodipicolinate reductase: dapB.
(5) 2,3,4,5-Tetrahydrodipicolinate <=> LL-2,6-Diaminoheptanedioate. Reaction R07613. No gene is listed for this step.
(6) LL-2,6-Diaminoheptanedioate <=> meso-2,6-Diaminoheptanedioate (R02735, EC 5.1.1.7). Catalysed by diaminopimelate epimerase: dapF (JQC75_16685).
(7) meso-2,6-Diaminoheptanedioate <=> L-Lysine. meso-2,6-Diaminoheptanedioate <=> L-Lysine + CO2 (R00451, EC 4.1.1.20). Catalysed by diaminopimelate decarboxylase: lysA (JQC75_16690).

Reaction sequence 18 (genes listed for only part of it)
(1) D-Ribulose 1,5-bisphosphate <=> 2-Phosphoglycolate + 3-Phospho-D-glycerate. Reaction R03140. No gene is listed for this step.
(2) 2-Phosphoglycolate <=> Glycolate. 2-Phosphoglycolate + H2O <=> Glycolate + Orthophosphate (R01334, EC 3.1.3.18). Catalysed by phosphoglycolate phosphatase: JQC75_10165, JQC75_17280.
(3) Glycolate + Oxygen <=> Glyoxylate + Hydrogen peroxide. Reaction R00475. No gene is listed for this step.
(4) Hydrogen peroxide <=> Oxygen. 2 Hydrogen peroxide <=> Oxygen + 2 H2O (R00009, EC 1.11.1.6). Catalysed by catalase: JQC75_03450, JQC75_15135.
(5) From the product of step 3: Glyoxylate + L-Glutamate <=> 2-Oxoglutarate + Glycine. Glycine + 2-Oxoglutarate <=> Glyoxylate + L-Glutamate (R00372, EC 2.6.1.44). Catalysed by alanine-glyoxylate transaminase / serine-glyoxylate transaminase / serine-pyruvate transaminase: JQC75_16835.
- Alternative to step 5: Glyoxylate => Glycine. L-Alanine + Glyoxylate <=> Pyruvate + Glycine (R00369, EC 2.6.1.44). Catalysed by alanine-glyoxylate transaminase / serine-glyoxylate transaminase / serine-pyruvate transaminase: JQC75_16835.
(6) Glycine <=> L-Serine. 5,10-Methylenetetrahydrofolate + Glycine + H2O <=> Tetrahydrofolate + L-Serine (R00945, EC 2.1.2.1). Catalysed by glycine hydroxymethyltransferase: JQC75_04880.
(7) L-Serine + Glyoxylate <=> Hydroxypyruvate + Glycine (R00588, EC 2.6.1.45). Catalysed by alanine-glyoxylate transaminase / serine-glyoxylate transaminase / serine-pyruvate transaminase: JQC75_16835.
(8) Hydroxypyruvate <=> D-Glycerate. D-Glycerate + NAD+ <=> Hydroxypyruvate + NADH + H+ (R01388, EC 1.1.1.29). Catalysed by glycerate dehydrogenase: JQC75_14535.
(9) D-Glycerate <=> 3-Phospho-D-glycerate. Reaction R01514. No gene is listed for this step.
(10) From the product of step 7: Glycine <=> Ammonia. Glycine + Tetrahydrofolate + NAD+ <=> 5,10-Methylenetetrahydrofolate + Ammonia + CO2 + NADH + H+ (R01221, EC 1.4.1.27). Catalysed by glycine cleavage system P protein (glycine dehydrogenase): gcvP (JQC75_14095); dihydrolipoyl dehydrogenase: lpdA (JQC75_01825); glycine cleavage system T protein (aminomethyltransferase): gcvT (JQC75_14105); glycine cleavage system H protein: gcvH (JQC75_14100).

Reaction sequence 19 (genes listed for only part of it)
(1) L-Glutamyl-tRNA(Glu) <=> (S)-4-Amino-5-oxopentanoate. Reaction R04109 (hemA), as in step 2 of reaction sequence 1.
(2) (S)-4-Amino-5-oxopentanoate <=> 5-Aminolevulinate. Reaction R02272 (hemL, JQC75_07285), as in step 3 of reaction sequence 1.
(3) 5-Aminolevulinate <=> Porphobilinogen. Reaction R00036 (hemB), as in step 4 of reaction sequence 1.
(4) Porphobilinogen <=> Hydroxymethylbilane. Reaction R00084 (hemC), as in step 5 of reaction sequence 1.
(5) Hydroxymethylbilane <=> Uroporphyrinogen III. Reaction R03165 (JQC75_16710), as in step 6 of reaction sequence 1.
(6) Uroporphyrinogen III <=> Precorrin 2. 2 S-Adenosyl-L-methionine + Uroporphyrinogen III <=> 2 S-Adenosyl-L-homocysteine + Precorrin 2 (R03194, EC 2.1.1.107). Catalysed by uroporphyrin-III C-methyltransferase: cobA (JQC75_14915); uroporphyrin-III C-methyltransferase: JQC75_16715.
(7) Precorrin 2 <=> Sirohydrochlorin. Precorrin 2 + NAD+ <=> Sirohydrochlorin + NADH + H+ (R03947, EC 1.3.1.76). Catalysed by precorrin-2 dehydrogenase: JQC75_11205.
(8) Sirohydrochlorin <=> Siroheme. Reaction R02864. No gene is listed for this step.

Reaction sequence 20
(1) L-Valine <=> 3-Methyl-2-oxobutanoic acid. Reaction R01214 (JQC75_16965), as in step 5 of reaction sequence 2.
(2) 3-Methyl-2-oxobutanoic acid <=> 2-Dehydropantoate. 5,10-Methylenetetrahydrofolate + 3-Methyl-2-oxobutanoic acid + H2O <=> Tetrahydrofolate + 2-Dehydropantoate (R01226, EC 2.1.2.11). Catalysed by 3-methyl-2-oxobutanoate hydroxymethyltransferase: panB (JQC75_03655).
(3) 2-Dehydropantoate <=> (R)-Pantoate. (R)-Pantoate + NADP+ <=> 2-Dehydropantoate + NADPH + H+ (R02472, EC 1.1.1.169). Catalysed by 2-dehydropantoate 2-reductase: JQC75_13275.
(4) New starting compound: L-Aspartate <=> beta-Alanine. L-Aspartate <=> beta-Alanine + CO2 (R00489, EC 4.1.1.11). Catalysed by aspartate 1-decarboxylase: panP (JQC75_05885).
(5) (R)-Pantoate + beta-Alanine <=> Pantothenate. ATP + (R)-Pantoate + beta-Alanine <=> AMP + Diphosphate + Pantothenate (R02473, EC 6.3.2.1). Catalysed by pantoate--beta-alanine ligase: JQC75_03650.

Reaction sequence 21 (genes listed for only part of it)
(1) Ammonia <=> L-Glutamine. ATP + L-Glutamate + Ammonia <=> ADP + Orthophosphate + L-Glutamine (R00253, EC 6.3.1.2). Catalysed by glutamine synthetase: JQC75_05760, JQC75_13785, glnA (JQC75_17570).
(2) L-Glutamine <=> Carbamoyl phosphate. 2 ATP + L-Glutamine + HCO3- + H2O <=> 2 ADP + Orthophosphate + L-Glutamate + Carbamoyl phosphate (R00575, EC 6.3.5.5). Catalysed by carbamoyl-phosphate synthase large subunit: carB (JQC75_12985); carbamoyl-phosphate synthase small subunit: carA (JQC75_12990).
(3) Carbamoyl phosphate <=> L-Citrulline. Carbamoyl phosphate + L-Ornithine <=> Orthophosphate + L-Citrulline (R01398, EC 2.1.3.3). Catalysed by ornithine carbamoyltransferase: JQC75_01290.
(4) L-Citrulline <=> N-(L-Arginino)succinate. ATP + L-Citrulline + L-Aspartate <=> AMP + Diphosphate + N-(L-Arginino)succinate (R01954, EC 6.3.4.5). Catalysed by argininosuccinate synthase: JQC75_01295.
(5) N-(L-Arginino)succinate <=> L-Arginine. N-(L-Arginino)succinate <=> Fumarate + L-Arginine (R01086, EC 4.3.2.1). Catalysed by argininosuccinate lyase: argH (JQC75_01300).
(6) L-Arginine <=> CO2 + Ammonia. Reaction R13308. No gene is listed for this step.

Reaction sequence 22 (genes listed for only part of it)
(1) D-Glucose 1-phosphate <=> ADP-glucose. ATP + D-Glucose 1-phosphate <=> Diphosphate + ADP-glucose (R00948, EC 2.7.7.27). Catalysed by glucose-1-phosphate adenylyltransferase: glgC (JQC75_12710).
(2) ADP-glucose <=> Amylose. ADP-glucose + Amylose <=> ADP + Amylose (R02421, EC 2.4.1.21). Catalysed by starch synthase: JQC75_12705.
(3) Amylose <=> Starch (R02110, EC 2.4.1.18). Catalysed by 1,4-alpha-glucan branching enzyme: glgB (JQC75_12725).
(4) Starch <=> Maltodextrin. Starch + n H2O <=> (n+1) Maltodextrin (R11261, EC 3.2.1.68). Catalysed by isoamylase: glgX (JQC75_12720).
(5) Maltodextrin <=> 1-alpha-D-[(1->4)-alpha-D-Glucosyl](n-1)-alpha-D-glucopyranoside. Reaction R01824. No gene is listed for this step.
(6) 1-alpha-D-[(1->4)-alpha-D-Glucosyl](n-1)-alpha-D-glucopyranoside <=> alpha,alpha-Trehalose. Reaction R11256. No gene is listed for this step.

Reaction sequence 23 (genes listed for only part of it)
(1) Dimethylallyl diphosphate + Isopentenyl diphosphate <=> Geranyl diphosphate. Dimethylallyl diphosphate + Isopentenyl diphosphate <=> Diphosphate + Geranyl diphosphate (R01658, EC 2.5.1.1). Catalysed by farnesyl diphosphate synthase: ispA (JQC75_12635).
(2) Geranyl diphosphate + Isopentenyl diphosphate <=> trans,trans-Farnesyl diphosphate. Geranyl diphosphate + Isopentenyl diphosphate <=> Diphosphate + trans,trans-Farnesyl diphosphate (R02003, EC 2.5.1.10). Catalysed by farnesyl diphosphate synthase: ispA.
(3) trans,trans-Farnesyl diphosphate + Isopentenyl diphosphate <=> Geranylgeranyl diphosphate. Reaction R02061. No gene is listed for this step.

Further reactions
- 7,9,12-Octaketide intermediate 3 <=> Octaketide bicyclic intermediate. 7,9,12-Octaketide intermediate 3 <=> Octaketide bicyclic intermediate + H2O (R09305, EC 4.-.-.-). Catalysed by cyclase: JQC75_06945.
- 3-Oxo-OPC8-CoA <=> OPC6-CoA. OPC6-CoA + Acetyl-CoA <=> CoA + 3-Oxo-OPC8-CoA (R07891, EC 2.3.1.16). Catalysed by acetyl-CoA acyltransferase: fadA (JQC75_00105), fadI (JQC75_11110).
- 3-Oxo-OPC6-CoA <=> OPC4-CoA. OPC4-CoA + Acetyl-CoA <=> CoA + 3-Oxo-OPC6-CoA (R07895, EC 2.3.1.16). Catalysed by acetyl-CoA acyltransferase: fadA, fadI.
- 3-Oxo-OPC4-CoA <=> (+)-7-Isojasmonic acid CoA. (+)-7-Isojasmonic acid CoA + Acetyl-CoA <=> CoA + 3-Oxo-OPC4-CoA (R07899, EC 2.3.1.16). Catalysed by acetyl-CoA acyltransferase: fadA, fadI.
- Acetyl-CoA <=> Acetoacetyl-CoA. 2 Acetyl-CoA <=> CoA + Acetoacetyl-CoA (R00238, EC 2.3.1.16, 2.3.1.9). Catalysed by acetyl-CoA C-acetyltransferase: JQC75_06750; acetyl-CoA acyltransferase: fadA, fadI.
- trans-Anhydromevalonate 5-phosphate <=> Isopentenyl phosphate. trans-Anhydromevalonate 5-phosphate <=> Isopentenyl phosphate + CO2 (R12895, EC 4.1.1.126). Catalysed by flavin prenyltransferase: JQC75_03625.
- 3,4-Dihydroxy-L-phenylalanine <=> 4,5-seco-Dopa. 3,4-Dihydroxy-L-phenylalanine + Oxygen <=> 4,5-seco-Dopa (R08836, EC 1.13.11.-). Catalysed by 4,5-DOPA dioxygenase extradiol: ygiD (JQC75_01955).
- D-Mannose 6-phosphate <=> D-Mannose 1-phosphate (R01818, EC 5.4.2.8). Catalysed by phosphomannomutase: JQC75_05830.
- Anthraniloyl-CoA <=> 2-Methylquinolin-4-ol. Anthraniloyl-CoA + 2 Malonyl-CoA <=> 2-Methylquinolin-4-ol + 3 CO2 + 3 CoA (R12049, EC 2.3.1.-). Catalysed by acyl carrier protein: acpP (JQC75_10120), JQC75_17375, JQC75_17380.
- Indoleglycerol phosphate <=> Indole. Indoleglycerol phosphate <=> Indole + D-Glyceraldehyde 3-phosphate (R02340, EC 4.2.1.20). Catalysed by tryptophan synthase alpha chain: trpA; tryptophan synthase beta chain: trpB.
- L-Methionine <=> S-Adenosyl-L-methionine. Orthophosphate + Diphosphate + S-Adenosyl-L-methionine <=> ATP + L-Methionine + H2O (R00177, EC 2.5.1.6). Catalysed by S-adenosylmethionine synthetase: JQC75_02445, metK (JQC75_14295).
- L-Tryptophan <=> 7-Chloro-L-tryptophan. L-Tryptophan + FADH2 + Cl- + Oxygen + H+ <=> 7-Chloro-L-tryptophan + FAD + 2 H2O (R09570, EC 1.14.19.9). Catalysed by tryptophan 7-halogenase: JQC75_04470.
- Prephenate <=> L-Arogenate. Oxaloacetate + L-Arogenate <=> L-Aspartate + Prephenate (R01731, EC 2.6.1.57). Catalysed by aromatic-amino-acid transaminase: JQC75_09110.
- L-Arogenate <=> L-Phenylalanine. L-Arogenate <=> L-Phenylalanine + H2O + CO2 (R00691, EC 4.2.1.51). Catalysed by chorismate mutase / prephenate dehydratase: JQC75_04260.
- L-Glutamate + L-Cysteine => gamma-L-Glutamyl-L-cysteine. ATP + L-Glutamate + L-Cysteine <=> ADP + Orthophosphate + gamma-L-Glutamyl-L-cysteine (R00894, EC 6.3.2.2). Catalysed by glutamate---cysteine ligase: JQC75_05140.
- trans,trans-Farnesyl diphosphate <=> di-trans,poly-cis-Undecaprenyl diphosphate. trans,trans-Farnesyl diphosphate + 8 Isopentenyl diphosphate <=> di-trans,poly-cis-Undecaprenyl diphosphate + 8 Diphosphate (R06447, EC 2.5.1.31). Catalysed by undecaprenyl diphosphate synthase: JQC75_05600.
- trans,trans-Farnesyl diphosphate <=> all-trans-Octaprenyl diphosphate. trans,trans-Farnesyl diphosphate + 5 Isopentenyl diphosphate <=> all-trans-Octaprenyl diphosphate + 5 Diphosphate (R09248, EC 2.5.1.90). Catalysed by octaprenyl-diphosphate synthase: ispB (JQC75_14630).
- Acyl-carrier protein + Malonyl-CoA <=> Malonyl-[acyl-carrier protein]. Malonyl-CoA + Acyl-carrier protein <=> CoA + Malonyl-[acyl-carrier protein] (R01626, EC 2.3.1.39). Catalysed by [acyl-carrier-protein] S-malonyltransferase: fabD (JQC75_10130).
- Acetyl-CoA <=> Malonyl-CoA. ATP + Acetyl-CoA + HCO3- <=> ADP + Orthophosphate + Malonyl-CoA (R00742, EC 6.4.1.2). Catalysed by acetyl-CoA carboxylase, biotin carboxylase subunit: JQC75_16360; acetyl-CoA carboxylase biotin carboxyl carrier protein: JQC75_16355.
- Acetate <=> Acetyl-CoA. ATP + Acetate + CoA <=> AMP + Diphosphate + Acetyl-CoA (R00235, EC 6.2.1.1). Catalysed by acetyl-CoA synthetase: acs (JQC75_10625).
- Propanoyl-CoA + Acetyl-CoA <=> 2-Methylacetoacetyl-CoA. Propanoyl-CoA + Acetyl-CoA <=> CoA + 2-Methylacetoacetyl-CoA (R00927, EC 2.3.1.16). Catalysed by acetyl-CoA acyltransferase: fadA, fadI.
- cis-beta-D-Glucosyl-2-hydroxycinnamate <=> cis-2-Hydroxycinnamate. cis-beta-D-Glucosyl-2-hydroxycinnamate + H2O <=> cis-2-Hydroxycinnamate + D-Glucose (R04998, EC 3.2.1.21). Catalysed by beta-glucosidase: JQC75_06890; beta-glucosidase: JQC75_06880.
- Acetaldehyde <=> Acetate. Acetaldehyde + NADP+ + H2O <=> Acetate + NADPH + H+ (R00711, EC 1.2.1.-). Catalysed by aldehyde dehydrogenase: JQC75_17670.
- Malonyl-CoA <=> Dodecanoyl-[acyl-carrier protein]. Malonyl-CoA + Acetyl-CoA <=> Dodecanoyl-[acyl-carrier protein] (R11671). Catalysed by 3-oxoacyl-[acyl-carrier protein] reductase: JQC75_06780, JQC75_09005, fabG (JQC75_10125), fabG (JQC75_17445); [acyl-carrier-protein] S-malonyltransferase: fabD.
- L-Aspartate <=> Oxaloacetate. L-Aspartate + 2-Oxoglutarate <=> Oxaloacetate + L-Glutamate (R00355, EC 2.6.1.1). Catalysed by aspartate aminotransferase: JQC75_08640.
- Oxaloacetate <=> Phosphoenolpyruvate. ATP + Oxaloacetate <=> ADP + Phosphoenolpyruvate + CO2 (R00341, EC 4.1.1.49). Catalysed by phosphoenolpyruvate carboxykinase (ATP): JQC75_00740.
- Pyruvate <=> Phosphoenolpyruvate. ATP + Pyruvate + H2O <=> AMP + Phosphoenolpyruvate + Orthophosphate (R00199, EC 2.7.9.2). Catalysed by pyruvate, water dikinase: ppsA (JQC75_10590).
- Pyruvate <=> Phosphoenolpyruvate. ATP + Pyruvate <=> ADP + Phosphoenolpyruvate (R00200, EC 2.7.1.40). Catalysed by pyruvate kinase: pyk (JQC75_09165).
- Pyruvate <=> Acetyl-CoA. Pyruvate + CoA + NAD+ <=> Acetyl-CoA + CO2 + NADH + H+ (R00209, EC 1.2.1.104). Catalysed by pyruvate dehydrogenase E1 component: aceE (JQC75_01815); dihydrolipoyl dehydrogenase: lpdA; pyruvate dehydrogenase E2 component (dihydrolipoyllysine-residue acetyltransferase): aceF (JQC75_01820).
- 4-Coumarate <=> 4-Hydroxystyrene. 4-Coumarate <=> 4-Hydroxystyrene + CO2 (R02952, EC 4.1.1.102). Catalysed by flavin prenyltransferase: JQC75_03625.
- Sinapyl alcohol <=> Syringyl lignin (R03919, EC 1.11.1.21). Catalysed by catalase-peroxidase: katG (JQC75_16805).
- L-Tyrosine <=> 3-(4-Hydroxyphenyl)pyruvate. L-Tyrosine + 2-Oxoglutarate <=> 3-(4-Hydroxyphenyl)pyruvate + L-Glutamate (R00734, EC 2.6.1.1, 2.6.1.57, 2.6.1.9). Catalysed by aspartate aminotransferase: JQC75_08640; histidinol-phosphate aminotransferase: JQC75_09940; aromatic-amino-acid transaminase: JQC75_09110.
- Coniferyl alcohol <=> Guaiacyl lignin (R02596, EC 1.11.1.21). Catalysed by catalase-peroxidase: katG.
- 4-Coumaryl alcohol <=> p-Hydroxyphenyl lignin (R04007, EC 1.11.1.21). Catalysed by catalase-peroxidase: katG.
- Dimethylallyl diphosphate <=> tRNA containing 6-isopentenyladenosine. Dimethylallyl diphosphate + tRNA adenine <=> Diphosphate + tRNA containing 6-isopentenyladenosine (R01122, EC 2.5.1.75). Catalysed by tRNA dimethylallyltransferase: miaA (JQC75_15535).
- Dimethylallyl diphosphate <=> 1-Hydroxy-2-methyl-2-butenyl 4-diphosphate. Dimethylallyl diphosphate + 2 Oxidized ferredoxin + H2O <=> 1-Hydroxy-2-methyl-2-butenyl 4-diphosphate + 2 Reduced ferredoxin + 2 H+ (R08210, EC 1.17.7.4). Catalysed by 4-hydroxy-3-methylbut-2-en-1-yl diphosphate reductase: ispH.
- Menaquinone <=> Menaquinol. Menaquinone + H+ + NADH <=> Menaquinol + NAD+ (R02964, EC 1.6.5.2). Catalysed by NAD(P)H dehydrogenase (quinone): JQC75_14155; NAD(P)H dehydrogenase (quinone): JQC75_18260.
- Phylloquinol <=> Phylloquinone. Phylloquinone + NADH + H+ <=> Phylloquinol + NAD+ (R03816, EC 1.6.5.2). Catalysed by NAD(P)H dehydrogenase (quinone): JQC75_14155; NAD(P)H dehydrogenase (quinone): JQC75_18260.
- L-Valine <=> 3-Methyl-2-oxobutanoic acid. L-Valine + Pyruvate <=> 3-Methyl-2-oxobutanoic acid + L-Alanine (R01215, EC 2.6.1.66). Catalysed by alanine-synthesizing transaminase: JQC75_08470.
- L-Valine <=> 3-Methyl-2-oxobutanoic acid. L-Valine + H2O + NAD+ <=> 3-Methyl-2-oxobutanoic acid + Ammonia + NADH + H+ (R01434, EC 1.4.1.9). Catalysed by leucine dehydrogenase: JQC75_10565.
- L-Isoleucine <=> (S)-3-Methyl-2-oxopentanoic acid. L-Isoleucine + NAD+ + H2O <=> (S)-3-Methyl-2-oxopentanoic acid + Ammonia + NADH + H+ (R02196, EC 1.4.1.9). Catalysed by leucine dehydrogenase: JQC75_10565.
- 2-Oxoglutarate <=> Succinyl-CoA. 2-Oxoglutarate + CoA + NAD+ <=> Succinyl-CoA + CO2 + NADH + H+ (R08549, EC 1.2.1.105). Catalysed by 2-oxoglutarate dehydrogenase E1 component: sucA (JQC75_07005); dihydrolipoyl dehydrogenase: lpdA; 2-oxoglutarate dehydrogenase E2 component (dihydrolipoamide succinyltransferase): odhB (JQC75_07010).
- L-Glutamate <=> 2-Oxoglutarate. 2 L-Glutamate + NADP+ <=> L-Glutamine + 2-Oxoglutarate + NADPH + H+ (R00114, EC 1.4.1.13). Catalysed by glutamate synthase (NADPH) large chain: gltB (JQC75_04055); glutamate synthase (NADPH) small chain: JQC75_04050.
- L-Glutamate <=> L-Glutamyl 5-phosphate. ATP + L-Glutamate <=> ADP + L-Glutamyl 5-phosphate (R00239, EC 2.7.2.11). Catalysed by glutamate 5-kinase: proB (JQC75_13050).
- L-Glutamate <=> N-Acetyl-L-glutamate. Acetyl-CoA + L-Glutamate <=> CoA + N-Acetyl-L-glutamate (R00259, EC 2.3.1.1). Catalysed by amino-acid N-acetyltransferase: argA (JQC75_01550).
- N-Acetyl-L-glutamate <=> N-Acetyl-L-glutamate 5-phosphate. ATP + N-Acetyl-L-glutamate <=> ADP + N-Acetyl-L-glutamate 5-phosphate (R02649, EC 2.7.2.8). Catalysed by acetylglutamate kinase: argB (JQC75_01285).
- Uroporphyrinogen I <=> Coproporphyrinogen I. Uroporphyrinogen I <=> Coproporphyrinogen I + 4 CO2 (R04972, EC 4.1.1.37). Catalysed by uroporphyrinogen decarboxylase: hemE.
- Heme <=> Heme O. Heme + H2O + trans,trans-Farnesyl diphosphate <=> Heme O + Diphosphate (R07411, EC 2.5.1.141). Catalysed by heme o synthase: JQC75_17960.
- Heme O <=> Heme A. Heme O + H2O + 2 Acceptor <=> Heme A + 2 Reduced acceptor (R07412, EC 1.17.99.9). Catalysed by heme a synthase: JQC75_17955.
- 3-Phospho-D-glycerate <=> 3-Phospho-D-glyceroyl phosphate. ATP + 3-Phospho-D-glycerate <=> ADP + 3-Phospho-D-glyceroyl phosphate (R01512, EC 2.7.2.3). Catalysed by phosphoglycerate kinase: JQC75_14280.
- 3-Phospho-D-glycerate <=> 3-Phosphonooxypyruvate. 3-Phospho-D-glycerate + NAD+ <=> 3-Phosphonooxypyruvate + NADH + H+ (R01513, EC 1.1.1.95). Catalysed by D-3-phosphoglycerate dehydrogenase / 2-oxoglutarate reductase: serA (JQC75_15170).
- L-Serine <=> Pyruvate. L-Serine <=> Pyruvate + Ammonia (R00220, EC 4.3.1.17, 4.3.1.19). Catalysed by L-serine dehydratase: JQC75_06530, JQC75_14350; threonine dehydratase: ilvA (JQC75_16840).
- L-Serine <=> O-Phospho-L-serine. O-Phospho-L-serine + H2O <=> L-Serine + Orthophosphate (R00582, EC 3.1.3.3). Catalysed by phosphoserine phosphatase: serB (JQC75_04680).
- O-Phospho-L-serine <=> 3-Phosphonooxypyruvate. O-Phospho-L-serine + 2-Oxoglutarate <=> 3-Phosphonooxypyruvate + L-Glutamate (R04173, EC 2.6.1.52). Catalysed by phosphoserine aminotransferase: serC (JQC75_08635).
- L-Cystathionine <=> L-Homocysteine. L-Cystathionine + H2O <=> L-Homocysteine + Ammonia + Pyruvate (R01286, EC 4.4.1.13). Catalysed by cysteine-S-conjugate beta-lyase: JQC75_10270.
- L-Homocysteine <=> L-Methionine. 5-Methyltetrahydrofolate + L-Homocysteine <=> Tetrahydrofolate + L-Methionine (R00946, EC 2.1.1.13). Catalysed by 5-methyltetrahydrofolate--homocysteine methyltransferase: metH (JQC75_03560).
- 2-(2'-Methylthio)ethylmalic acid <=> 3-(2'-Methylthio)ethylmalic acid (R08620, EC 4.2.1.170). Catalysed by 3-isopropylmalate/(R)-2-methylmalate dehydratase large subunit: leuC.
- 2-Oxo-5-methylthiopentanoic acid <=> Homomethionine. 2-Oxo-5-methylthiopentanoic acid + L-Amino acid <=> Homomethionine + 2-Oxo acid (R08622, EC 2.6.1.-). Catalysed by branched-chain amino acid aminotransferase: JQC75_16965.
- L-Homocysteine <=> L-Methionine. 5-Methyltetrahydropteroyltri-L-glutamate + L-Homocysteine <=> Tetrahydropteroyltri-L-glutamate + L-Methionine (R04405, EC 2.1.1.14). Catalysed by 5-methyltetrahydropteroyltriglutamate--homocysteine methyltransferase: metE (JQC75_13700).
- D-Glycerate <=> 2-Phospho-D-glycerate. D-Glycerate + ATP <=> 2-Phospho-D-glycerate + ADP (R08572, EC 2.7.1.165). Catalysed by glycerate 2-kinase: JQC75_05890.
- 2-Phospho-D-glycerate <=> Phosphoenolpyruvate. 2-Phospho-D-glycerate <=> Phosphoenolpyruvate + H2O (R00658, EC 4.2.1.11). Catalysed by enolase 1/2/3: eno (JQC75_04990).
- 2-Phospho-D-glycerate <=> 3-Phospho-D-glycerate (R01518, EC 5.4.2.12). Catalysed by 2,3-bisphosphoglycerate-independent phosphoglycerate mutase: JQC75_00265.
- Ammonia <=> L-Glutamine. L-Glutamine + H2O <=> L-Glutamate + Ammonia (R00256, EC 3.5.1.2, 6.3.5.5). Catalysed by glutaminase: glsB (JQC75_12900); carbamoyl-phosphate synthase large subunit: carB; carbamoyl-phosphate synthase small subunit: carA.
- L-Proline <=> (S)-1-Pyrroline-5-carboxylate. L-Proline + NAD+ <=> (S)-1-Pyrroline-5-carboxylate + NADH + H+ (R01248, EC 1.5.1.2). Catalysed by pyrroline-5-carboxylate reductase: JQC75_12855.
- L-Proline <=> (S)-1-Pyrroline-5-carboxylate. L-Proline + NADP+ <=> (S)-1-Pyrroline-5-carboxylate + NADPH + H+ (R01251, EC 1.5.1.2). Catalysed by pyrroline-5-carboxylate reductase: JQC75_12855.
- L-Proline <=> (S)-1-Pyrroline-5-carboxylate. L-Proline + Quinone <=> (S)-1-Pyrroline-5-carboxylate + Hydroquinone (R01253, EC 1.5.5.2). Catalysed by RHH-type transcriptional regulator, proline utilization regulon repressor / proline dehydrogenase / delta 1-pyrroline-5-carboxylate dehydrogenase: putA (JQC75_13965).
- ATP + Glycerol <=> ADP + sn-Glycerol 3-phosphate (R00847, EC 2.7.1.30). Catalysed by glycerol kinase: glpK (JQC75_01605).
- CDP-diacylglycerol <=> Phosphatidylserine. CDP-diacylglycerol + L-Serine <=> CMP + Phosphatidylserine (R01800, EC 2.7.8.8). Catalysed by CDP-diacylglycerol---serine O-phosphatidyltransferase: pssA (JQC75_08710); CDP-diacylglycerol---serine O-phosphatidyltransferase: pssA (JQC75_13540).
- Phosphatidylserine <=> Phosphatidylethanolamine. Phosphatidylserine <=> Phosphatidylethanolamine + CO2 (R02055, EC 4.1.1.65). Catalysed by phosphatidylserine decarboxylase: psd (JQC75_15605).

This pathway is Biosynthesis of secondary metabolites - Shewanella litorisediminis.
KEGG pathway slit01110
